116085.174 (emmamglass/ProbioticsAndWomensHealth): Exchange and demand reactions
Organism: Pseudocoprococcus catus
50 reactions.

Boundary reactions, extracellular, both ways: Na+; Adenosine; Co2+; L-Leucine; L-Methionine; Tetrathionate; Pyridoxol; Folate; Riboflavin; L-Histidine; Cl-; Citrulline; Thyminose; Citrate; PAN; Oxaloacetate; D-Fructose; Fe2+; Mg; Deoxycytidine; Ca2+; Mn2+; L-Proline; L-Valine; BIOT; Phosphate; K+; L-Phenylalanine; Thiamin; H+; H2O; Sulfite; methymenaquinol 7; L-Alanine; L-Arginine; L-Asparagine; L-Aspartate; L-Cysteine; L-Glutamine; L-Glutamate; Glycine; L-Isoleucine; L-Lysine; L-Serine; L-Threonine; L-Tryptophan; L-Tyrosine; D-Glucose; CoproporphyrinogenIII.
Boundary reactions, cytosol, leaves the system: Biomass.